Histidine metabolism - Sphingobium indicum B90A
KEGG pathway sinb00340
Organism: Sphingobium indicum B90A (Prokaryotes > Bacteria > Alphaproteobacteria > Sphingobium)
Derived from the reference map by orthology, which does not show that the pathway is active here.
Class: Metabolism > Amino acid metabolism

Histidine biosynthesis, PRPP => histidine (module M00026, complete in this genome)
Step 1: 5-Phospho-alpha-D-ribose 1-diphosphate <=> 1-(5-Phospho-D-ribosyl)-ATP. 1-(5-Phospho-D-ribosyl)-ATP + Diphosphate <=> ATP + 5-Phospho-alpha-D-ribose 1-diphosphate (R01071, EC 2.4.2.17). Catalysed by ATP phosphoribosyltransferase: hisG (SIDU_14710); ATP phosphoribosyltransferase regulatory subunit: SIDU_17035.
Step 2: 1-(5-Phospho-D-ribosyl)-ATP => Phosphoribosyl-AMP. 1-(5-Phospho-D-ribosyl)-ATP + H2O <=> Phosphoribosyl-AMP + Diphosphate (R04035, EC 3.6.1.31). Catalysed by phosphoribosyl-ATP pyrophosphohydrolase: SIDU_06870.
Step 3: Phosphoribosyl-AMP => 5-(5-Phospho-D-ribosylaminoformimino)-1-(5-phosphoribosyl)-imidazole-4-carboxamide. Phosphoribosyl-AMP + H2O <=> 5-(5-Phospho-D-ribosylaminoformimino)-1-(5-phosphoribosyl)-imidazole-4-carboxamide (R04037, EC 3.5.4.19). Catalysed by phosphoribosyl-AMP cyclohydrolase: SIDU_04535.
Step 4: 5-(5-Phospho-D-ribosylaminoformimino)-1-(5-phosphoribosyl)-imidazole-4-carboxamide <=> N-(5'-Phospho-D-1'-ribulosylformimino)-5-amino-1-(5''-phospho-D-ribosyl)-4-imidazolecarboxamide (R04640, EC 5.3.1.16). Catalysed by phosphoribosylformimino-5-aminoimidazole carboxamide ribotide isomerase: SIDU_06855.
Step 5: N-(5'-Phospho-D-1'-ribulosylformimino)-5-amino-1-(5''-phospho-D-ribosyl)-4-imidazolecarboxamide => D-erythro-1-(Imidazol-4-yl)glycerol 3-phosphate. N-(5'-Phospho-D-1'-ribulosylformimino)-5-amino-1-(5''-phospho-D-ribosyl)-4-imidazolecarboxamide + L-Glutamine <=> D-erythro-1-(Imidazol-4-yl)glycerol 3-phosphate + 1-(5'-Phosphoribosyl)-5-amino-4-imidazolecarboxamide + L-Glutamate (R04558, EC 4.3.2.10). Catalysed by imidazole glycerol-phosphate synthase subunit HisF: SIDU_06860; imidazole glycerol-phosphate synthase subunit HisH: SIDU_06850.
Step 6: D-erythro-1-(Imidazol-4-yl)glycerol 3-phosphate => 3-(Imidazol-4-yl)-2-oxopropyl phosphate. D-erythro-1-(Imidazol-4-yl)glycerol 3-phosphate <=> 3-(Imidazol-4-yl)-2-oxopropyl phosphate + H2O (R03457, EC 4.2.1.19). Catalysed by imidazoleglycerol-phosphate dehydratase: SIDU_06845.
Step 7: 3-(Imidazol-4-yl)-2-oxopropyl phosphate <=> L-Histidinol phosphate. L-Histidinol phosphate + 2-Oxoglutarate <=> 3-(Imidazol-4-yl)-2-oxopropyl phosphate + L-Glutamate (R03243, EC 2.6.1.9). Catalysed by histidinol-phosphate aminotransferase: SIDU_02645, SIDU_02650, SIDU_15165.
Step 8: L-Histidinol phosphate => L-Histidinol. L-Histidinol phosphate + H2O <=> L-Histidinol + Orthophosphate (R03013, EC 3.1.3.15). Catalysed by histidinol-phosphatase: SIDU_14490.
Step 9: L-Histidinol => L-Histidinal. L-Histidinol + NAD+ <=> L-Histidinal + NADH + H+ (R03012, EC 1.1.1.23). Catalysed by histidinol dehydrogenase: SIDU_14715.
Step 10: L-Histidinal => L-Histidine. L-Histidinal + H2O + NAD+ <=> L-Histidine + NADH + H+ (R01163, EC 1.1.1.23). Catalysed by histidinol dehydrogenase: SIDU_14715.

Further reactions
L-Glutamate + L-Cysteine => gamma-L-Glutamyl-L-cysteine. ATP + L-Glutamate + L-Cysteine <=> ADP + Orthophosphate + gamma-L-Glutamyl-L-cysteine (R00894, EC 6.3.2.2). Catalysed by glutamate---cysteine ligase: SIDU_15295.
L-Histidine => Hercynine. L-Histidine + 3 S-Adenosyl-L-methionine + H+ <=> Hercynine + 3 S-Adenosyl-L-homocysteine (R01169, EC 2.1.1.44). Catalysed by L-histidine Nalpha-methyltransferase: SIDU_15825.
Imidazole-4-acetaldehyde => Imidazole-4-acetate. Imidazole-4-acetaldehyde + NAD+ + H2O <=> Imidazole-4-acetate + NADH + H+ (R04065, EC 1.2.1.3). Catalysed by aldehyde dehydrogenase (NAD+): SIDU_13890.

Modules complete in this genome
Histidine biosynthesis, PRPP => histidine (M00026)
